AGORA2 Enterococcus faecalis B3336: Cholesterol metabolism
Organism: Enterococcus faecalis B3336
4 reactions and 5 genes.

- Dimethylallyl diphosphate + Isopentenyl diphosphate => Geranyl diphosphate + Diphosphate in the cytosol. Dimethylallyltranstransferase (EC 2.5.1.1), encoded by SQ3_RS10450 and unknown genes.
- Geranyl diphosphate + Isopentenyl diphosphate => Farnesyl diphosphate + Diphosphate in the cytosol. Geranyltranstransferase (EC 2.5.1.10), encoded by unknown genes and SQ3_RS10450.
- Farnesyl diphosphate + Isopentenyl diphosphate => 2-trans,6-trans,10-trans-geranylgeranyl diphosphate(3-) + Diphosphate in the cytosol. Farnesyltranstransferase (EC 2.5.1.29), encoded by (SQ3_RS15440 or SQ3_RS06850) or SQ3_RS06845.
- Farnesyl diphosphate + Isopentenyl diphosphate => Diphosphate + trans,trans,cis-Geranylgeranyl diphosphate in the cytosol. Farnesyltranstransferase (Trans, Trans, Cis-Geranylgeranyl Diphosphate-Generating) (EC 2.5.1.-), encoded by SQ3_RS17325.